One subsystem of AGORA2 Bacteroides vulgatus ERR2230150, a genome-scale metabolic model of Bacteroides vulgatus ERR2230150, version 2.01: 10 reactions and 13 genes.

reaction | equation | compartment | EC | gene rule | PMID
Alanine dehydrogenase (EC 1.4.1.1) | L-alanine + Water + Nicotinamide adenine dinucleotide <=> proton + Nicotinamide adenine dinucleotide - reduced + Ammonium + Pyruvate | cytosol | 1.4.1.1 | ERR2230150.contigs.RAST.CDS.335 | -
Alanine Racemase | L-alanine <=> D-alanine | cytosol | 5.1.1.1 | ERR2230150.contigs.RAST.CDS.3405 | -
D-alanine--D-alanine ligase (EC 6.3.2.4) | 2 D-alanine + ATP => ADP + D-Alanyl-D-alanine + proton + hydrogenphosphate | cytosol | 6.3.2.4 | - | -
Argininosuccinate Lyase | N(omega)-(L-Arginino)succinate <=> L-arginine + Fumarate | cytosol | 4.3.2.1 | ERR2230150.contigs.RAST.CDS.2660 | -
Argininosuccinate Synthase | L-aspartate + ATP + L-citrulline => AMP + N(omega)-(L-Arginino)succinate + proton + Diphosphate | cytosol | 6.3.4.5 | ERR2230150.contigs.RAST.CDS.1276 | -
Asparagine Synthase (Glutamine-Hydrolysing) | L-aspartate + ATP + L-glutamine + Water => AMP + L-asparagine + L-glutamate + proton + Diphosphate | cytosol | 6.3.5.4 | ERR2230150.contigs.RAST.CDS.886 | -
L-Asparagine Amidohydrolase / Cyanoamino Acid Metabolism / Nitrogen Metabolism Ec:3.5.1.1 Ec:3.5.1.38 | L-asparagine + Water => L-aspartate + Ammonium | cytosol | 3.5.1.38 | ERR2230150.contigs.RAST.CDS.2333 | -
asparagine synthetase | L-aspartate + ATP + Ammonium => AMP + L-asparagine + proton + Diphosphate | cytosol | 6.3.1.1 | ERR2230150.contigs.RAST.CDS.3687 | -
L-aspartase | L-aspartate => Fumarate + Ammonium | cytosol | 4.3.1.1 | ERR2230150.contigs.RAST.CDS.1366 | -
Aspartate Transaminase | 2-Oxoglutarate + L-aspartate <=> L-glutamate + Oxaloacetate | cytosol | 2.6.1.1 | ERR2230150.contigs.RAST.CDS.2692 or ERR2230150.contigs.RAST.CDS.1745 or ERR2230150.contigs.RAST.CDS.1352 or ERR2230150.contigs.RAST.CDS.4679 or ERR2230150.contigs.RAST.CDS.3237 | -

Subsystem: Alanine and aspartate metabolism